Ubiquinone and other terpenoid-quinone biosynthesis in an organism or community that the file does not name
Subsystem of unknown_taxon_SEED_model (freiburgermsu/CommScores), a genome-scale metabolic model of an organism or community that the file does not name. It holds 18 reactions and 40 genes.
The model file names no subsystems; reactions are grouped by the subsystem or pathway that their identifiers have in BiGG, VMH, KEGG or MetaCyc, so a group may be only a fragment of its pathway.

reaction | equation | compartment | EC | gene rule | PMID
L-Tyrosine:2-oxoglutarate aminotransferase | 2-Oxoglutarate + L-Tyrosine <-> L-Glutamate + p-hydroxyphenylpyruvate | cytosol | 2.6.1.1, 2.6.1.5, 2.6.1.57 | (KA_S6_assembly.RAST.CDS.1167 or KA_S6_assembly.RAST.CDS.1167_mRNA or KA_S6_assembly.RAST.CDS.1645 or KA_S6_assembly.RAST.CDS.1645_mRNA or KA_S6_assembly.RAST.CDS.1862 or KA_S6_assembly.RAST.CDS.2716 or KA_S6_assembly.RAST.CDS.2716_mRNA or KA_S6_assembly.RAST.CDS.450 or KA_S6_assembly.RAST.CDS.464) or (KA_S6_assembly.RAST.CDS.3803 or KA_S6_assembly.RAST.CDS.3803_mRNA) or (KA_S6_assembly.RAST.CDS.868 or KA_S6_assembly.RAST.CDS.868_mRNA) | -
4 Hydroxyphenylpyruvate oxygen oxidoreductase hydroxylating decarboxylating | O2 + p-hydroxyphenylpyruvate -> CO2 + Homogentisate | cytosol | 1.13.11.27 | KA_S6_assembly.RAST.CDS.1275 or KA_S6_assembly.RAST.CDS.1275_mRNA | -
chorismate pyruvate-lyase (4-hydroxybenzoate-forming) | Chorismate -> Pyruvate + 4-Hydroxybenzoate | cytosol | 4.1.3.40 | KA_S6_assembly.RAST.CDS.3819 or KA_S6_assembly.RAST.CDS.3819_mRNA | -
solanesyl-diphosphate:4-hydroxybenzoate nonaprenyltransferase | 4-Hydroxybenzoate + Solanesyl diphosphate -> PPi + H+ + Nonaprenyl-4-hydroxybenzoate | cytosol | 2.5.1.39 | KA_S6_assembly.RAST.CDS.3818 or KA_S6_assembly.RAST.CDS.3818_mRNA | -
all trans octaprenyl diphosphate 4 hydroxybenzoate 3 octaprenyltransferase | 4-Hydroxybenzoate + Farnesylfarnesylgeraniol -> PPi + H+ + 3-Octaprenyl-4-hydroxybenzoate | cytosol | 2.5.1.-, 2.5.1.39 | KA_S6_assembly.RAST.CDS.3818 or KA_S6_assembly.RAST.CDS.3818_mRNA | -
3 octaprenyl 4 hydroxybenzoate carboxy lyase | H+ + 3-Octaprenyl-4-hydroxybenzoate -> CO2 + 2-Octaprenylphenol | cytosol | 4.1.1.- | (KA_S6_assembly.RAST.CDS.4140 or KA_S6_assembly.RAST.CDS.4140_mRNA) or KA_S6_assembly.RAST.CDS.4140 | -
rxn03394 | NADPH + O2 + H+ + 2-Octaprenylphenol -> H2O + NADP + 2-Octaprenyl-6-hydroxyphenol | cytosol | 1.14.13.- | KA_S6_assembly.RAST.CDS.2061 | -
S adenosyl L methionine 3 all trans octaprenylbenzene 1 2 diol 2 O methyltransferase | S-Adenosyl-L-methionine + 2-Octaprenyl-6-hydroxyphenol <-> S-Adenosyl-homocysteine + H+ + 2-Octaprenyl-6-methoxyphenol | cytosol | 2.1.1.222 | KA_S6_assembly.RAST.CDS.681 or KA_S6_assembly.RAST.CDS.681 | -
3-demethylubiquinone-9 3-o-methyltransferase | S-Adenosyl-L-methionine + 2-Octaprenyl-3-methyl-5-hydroxy-6-methoxy-1,4-benzoquinone <-> S-Adenosyl-homocysteine + H+ + Ubiquinone-8 | cytosol | 2.1.1.64 | KA_S6_assembly.RAST.CDS.681 | -
rxn03396 | NADPH + O2 + 2-Octaprenyl-6-methoxyphenol -> H2O + NADP + H+ + 2-Octaprenyl-6-methoxy-1,4-benzoquinone | cytosol | 1.14.13.- | KA_S6_assembly.RAST.CDS.2062 or KA_S6_assembly.RAST.CDS.2062_mRNA | -
rxn03397_c0 | S-Adenosyl-L-methionine + 2-Octaprenyl-6-methoxy-1,4-benzoquinone -> S-Adenosyl-homocysteine + H+ + 2-Octaprenyl-3-methyl-6-methoxy-1,4-benzoquinone | cytosol | 2.1.1.201 | KA_S6_assembly.RAST.CDS.4131 | -
2 Octaprenyl 3 methyl 6 methoxy 1 4 benzoquinone NADPH2 oxygen oxidoreductase | NADPH + O2 + H+ + 2-Octaprenyl-3-methyl-6-methoxy-1,4-benzoquinone -> H2O + NADP + 2-Octaprenyl-3-methyl-5-hydroxy-6-methoxy-1,4-benzoquinone | cytosol | 1.14.13.- | KA_S6_assembly.RAST.CDS.167 or KA_S6_assembly.RAST.CDS.167_mRNA | -
Chorismate hydroxymutase | Chorismate <-> Isochorismate | cytosol | 5.4.4.2, 5.4.99.6 | KA_S6_assembly.RAST.CDS.655 or KA_S6_assembly.RAST.CDS.251 or (KA_S6_assembly.RAST.CDS.251 or KA_S6_assembly.RAST.CDS.655) or KA_S6_assembly.RAST.CDS.251 | -
2 succinyl 5 enolpyruvyl 6 hydroxy 3 cyclohexene 1 carboxylate synthase | 2-Oxoglutarate + H+ + Isochorismate -> CO2 + 2-Succinyl-5-enolpyruvyl-6-hydroxy-3-cyclohexene-1-carboxylate | cytosol | 2.2.1.9 | KA_S6_assembly.RAST.CDS.656 or KA_S6_assembly.RAST.CDS.656_mRNA | -
2-succinyl-6-hydroxy-2,4-cyclohexadiene-1-carboxylate synthase | 2-Succinyl-5-enolpyruvyl-6-hydroxy-3-cyclohexene-1-carboxylate -> Pyruvate + SHCHC | cytosol | 4.2.99.20 | KA_S6_assembly.RAST.CDS.657 or KA_S6_assembly.RAST.CDS.657_mRNA | -
1R 6R 6 hydroxy 2 succinylcyclohexa 2 4 diene 1 carboxylate hydrolyase 2 succinylbenzoate forming | SHCHC -> H2O + Succinylbenzoate | cytosol | 4.2.1.113 | KA_S6_assembly.RAST.CDS.659 or KA_S6_assembly.RAST.CDS.659_mRNA | -
O-Succinylbenzoate:CoA ligase (AMP-forming) | ATP + CoA + Succinylbenzoate -> PPi + AMP + H+ + Succinylbenzoyl-CoA | cytosol | 6.2.1.26 | KA_S6_assembly.RAST.CDS.660 or KA_S6_assembly.RAST.CDS.660_mRNA | -
4 2 carboxyphenyl 4 oxobutanoyl CoA dehydratase cyclizing | H+ + Succinylbenzoyl-CoA -> H2O + 1,4-Dihydroxy-2-naphthoyl-CoA | cytosol | 4.1.3.36 | KA_S6_assembly.RAST.CDS.658 or KA_S6_assembly.RAST.CDS.658_mRNA | -

Genes: KA_S6_assembly.RAST.CDS.681, KA_S6_assembly.RAST.CDS.3818, KA_S6_assembly.RAST.CDS.3818_mRNA, KA_S6_assembly.RAST.CDS.4131, KA_S6_assembly.RAST.CDS.657, KA_S6_assembly.RAST.CDS.657_mRNA, KA_S6_assembly.RAST.CDS.1167, KA_S6_assembly.RAST.CDS.1167_mRNA, KA_S6_assembly.RAST.CDS.1645, KA_S6_assembly.RAST.CDS.1645_mRNA, KA_S6_assembly.RAST.CDS.1862, KA_S6_assembly.RAST.CDS.2716, KA_S6_assembly.RAST.CDS.2716_mRNA, KA_S6_assembly.RAST.CDS.450, KA_S6_assembly.RAST.CDS.464, KA_S6_assembly.RAST.CDS.3803, KA_S6_assembly.RAST.CDS.3803_mRNA, KA_S6_assembly.RAST.CDS.868, KA_S6_assembly.RAST.CDS.868_mRNA, KA_S6_assembly.RAST.CDS.3819, KA_S6_assembly.RAST.CDS.3819_mRNA, KA_S6_assembly.RAST.CDS.167, KA_S6_assembly.RAST.CDS.167_mRNA, KA_S6_assembly.RAST.CDS.1275, KA_S6_assembly.RAST.CDS.1275_mRNA, KA_S6_assembly.RAST.CDS.4140, KA_S6_assembly.RAST.CDS.4140_mRNA, KA_S6_assembly.RAST.CDS.656, KA_S6_assembly.RAST.CDS.656_mRNA, KA_S6_assembly.RAST.CDS.658, KA_S6_assembly.RAST.CDS.658_mRNA, KA_S6_assembly.RAST.CDS.2061, KA_S6_assembly.RAST.CDS.660, KA_S6_assembly.RAST.CDS.660_mRNA, KA_S6_assembly.RAST.CDS.655, KA_S6_assembly.RAST.CDS.251, KA_S6_assembly.RAST.CDS.659, KA_S6_assembly.RAST.CDS.659_mRNA, KA_S6_assembly.RAST.CDS.2062, KA_S6_assembly.RAST.CDS.2062_mRNA